Transport, peroxisome in Yarrowia lipolytica
Subsystem of v4.1.2 (JBiaggi/GECKO), a genome-scale metabolic model of Yarrowia lipolytica. It holds 3 reactions and 3 genes.

1. fatty acyl-CoA transport via ABC system (C18:2)
   linoleoyl-CoA [cytoplasm] + 0.634906 prot_Q6CAB6 [cytoplasm] + 0.786019 prot_Q6CHP7 [cytoplasm] + ATP [cytoplasm] + H2O [cytoplasm] => linoleoyl-CoA [peroxisome] + ADP [cytoplasm] + H+ [cytoplasm] + phosphate [cytoplasm]
   Genes: YALI0D04246g and YALI0A06655g
   Note: Manual curation from iYali4

2. octadecenoate (n-C18:1) transport, cytoplasm-peroxisome
   linoleate [cytoplasm] + 14.2413 prot_Q6CD37 [cytoplasm] => linoleate [peroxisome]
   Genes: YALI0C04092g
   Note: Manual curation from iYali4

3. octadecenoate (n-C18:1) transport, cytoplasm-peroxisome (reversible)
   linoleate [peroxisome] + 14.2413 prot_Q6CD37 [cytoplasm] => linoleate [cytoplasm]
   Genes: YALI0C04092g
   Note: Manual curation from iYali4

Genes: YALI0D04246g, YALI0A06655g, YALI0C04092g